Organism: Bos taurus
Category: Metabolite Pathway / Metabolic
Propagated by homology from SMP0034736

## Description
A triglyceride (TG, triacylglycerol, TAG, or triacylglyceride) is an ester derived from glycerol and three fatty acids. Triglycerides are the main constituents of body fat in humans and other animals, as well as vegetable fat. They are also present in the blood to enable the bidirectional transference of adipose fat and blood glucose from the liver, and are a major component of human skin oils. (Wikipedia) De novo biosynthesis of triglycerides is also known as the phosphatidic acid pathway, and it is mainly associated with the liver and adipose tissue. All membrane-localized enzymes are coloured dark green in the image. First, dihydroxyacetone phosphate (or glycerone phosphate) from glycolysis is used by the cytosolic enzyme glycerol-3-phosphate dehydrogenase [NAD(+)] to synthesize sn-glycerol 3-phosphate. Second, the mitochondrial outer membrane enzyme glycerol-3-phosphate acyltransferase esterifies an acyl-group to the sn-1 position of sn-glycerol 3-phosphate to form 1-acyl-sn-glycerol 3-phosphate (lysophosphatidic acid or LPA). The next three steps are localized to the endoplasmic reticulum membrane. The enzyme 1-acyl-sn-glycerol-3-phosphate acyltransferase converts LPA into phosphatidic acid (1,2-diacyl-sn-glycerol 3-phosphate) by esterifying an acyl-group to the sn-2 position of the glycerol backbone. Next, magnesium-dependent phosphatidate phosphatase catalyzes the conversion of phosphatidic acid into diacylglycerol. Last, the enzyme diacylglycerol O-acyltransferase synthesizes triacylglycerol from diacylglycerol and a fatty acyl-CoA.

## Reactions among these elements
1. Dihydroxyacetone phosphate + NADH => Glycerol 3-phosphate + NAD; catalysed by Glycerol-3-phosphate dehydrogenase [NAD(+)], cytoplasmic (GPD1)
2. Eicosadienoyl-CoA + Glycerol 3-phosphate => Coenzyme A + LysoPA(20:2(11Z,14Z)/0:0); catalysed by Glycerol-3-phosphate acyltransferase (GNPAT)
3. LysoPA(20:2(11Z,14Z)/0:0) + Eicosapentaenoyl-CoA => Coenzyme A + PA(20:2(11Z,14Z)/20:5(5Z,8Z,11Z,14Z,17Z)); catalysed by 1-Acyl-sn-glycerol-3-phosphate acyltransferase (AGPAT1)
4. PA(20:2(11Z,14Z)/20:5(5Z,8Z,11Z,14Z,17Z)) + Water => DG(20:2(11Z,14Z)/20:5(5Z,8Z,11Z,14Z,17Z)/0:0) + Phosphate; catalysed by Phosphatidate phosphatase
5. DG(20:2(11Z,14Z)/20:5(5Z,8Z,11Z,14Z,17Z)/0:0) + α-Linolenoyl-CoA => TG(20:2(11Z,14Z)/20:5(5Z,8Z,11Z,14Z,17Z)/18:3(9Z,12Z,15Z)) + Coenzyme A; catalysed by Diacylglycerol O-acyltransferase

## Proteins
Glycerol-3-phosphate dehydrogenase [NAD(+)], cytoplasmic (GPD1, Q5EA88)

## Metabolites
Coenzyme A; DG(20:2(11Z,14Z)/20:5(5Z,8Z,11Z,14Z,17Z)/0:0); Dihydroxyacetone phosphate; Eicosadienoyl-CoA; Eicosapentaenoyl-CoA; Glycerol 3-phosphate; Hydrogen Ion; LysoPA(20:2(11Z,14Z)/0:0); NAD; NADH; PA(20:2(11Z,14Z)/20:5(5Z,8Z,11Z,14Z,17Z)); Phosphate; TG(20:2(11Z,14Z)/20:5(5Z,8Z,11Z,14Z,17Z)/18:3(9Z,12Z,15Z)); Water; α-Linolenoyl-CoA

## References
PMID 16305752, PMID 16276094, PMID 11860120, PMID 19393038, PMID 11827942, PMID 12077321

Pathway: De Novo Triacylglycerol Biosynthesis TG(20:2(11Z,14Z)/20:5(5Z,8Z,11Z,14Z,17Z)/18:3(9Z,12Z,15Z)) (SMP0160343)